AGORA2 Bacteroides finegoldii DSM 17565: Lysine metabolism
Organism: Bacteroides finegoldii DSM 17565
9 reactions and 9 genes.

1. 4-hydroxy-tetrahydrodipicolinate synthase
   L-Aspartate 4-semialdehyde + Pyruvate <=> 4-hydroxy-tetrahydrodipicolinate + H2O + H+  (cytosol)
   Genes: 483215.6.2143.peg

2. 4-hydroxy-tetrahydrodipicolinate reductase
   4-hydroxy-tetrahydrodipicolinate + H+ + NADH <=> H2O + NAD+ + 2,3,4,5-Tetrahydrodipicolinate  (cytosol)
   Genes: 483215.6.831.peg

3. L,L-diaminopimelate aminotransferase, EC 2.6.1.83
   LL-2,6-Diaminoheptanedioate + 2-Oxoglutarate <=> L-glutamate + H2O + H+ + 2,3,4,5-Tetrahydrodipicolinate  (cytosol)
   Genes: 483215.6.peg.1729

4. N-acetyl-L,L-diaminopimelate deacetylase, EC 3.5.1.47
   H2O + N6-Acetyl-LL-2,6-diaminoheptanedioate <=> LL-2,6-Diaminoheptanedioate + Acetate  (cytosol)
   Genes: 483215.6.1730_17.peg

5. diaminopimelate epimerase, EC 5.1.1.7
   LL-2,6-Diaminoheptanedioate <=> meso-2,6-Diaminoheptanedioate  (cytosol)
   Genes: 483215.6.1429.peg

6. dihydrodipicolinate synthase, EC 4.3.3.7
   L-Aspartate 4-semialdehyde + Pyruvate => 2,3-Dihydrodipicolinate + 2 H2O + H+  (cytosol)
   Genes: 483215.6.peg.2143

7. dihydrodipicolinate reductase (NADPH), EC 1.3.1.26
   2,3-Dihydrodipicolinate + H+ + NADPH => NADP+ + 2,3,4,5-Tetrahydrodipicolinate  (cytosol)
   Genes: 483215.6.peg.831

8. L-2-Amino-6-oxopimelate conversion to 2,3,4,5-Tetrahydrodipicolinate (spontaneous)
   L-2-Amino-6-oxopimelate => H2O + H+ + 2,3,4,5-Tetrahydrodipicolinate  (cytosol)
   Genes: 483215.6.1729_12.peg

9. Lysine 2,3-aminomutase (EC 5.4.3.2)
   L-lysine <=> (3S)-3,6-Diaminohexanoate  (cytosol)
   Genes: 483215.6.peg.1094